NAD metabolism in Salmonella enterica subsp enterica serovar Newport str CVM 22513
Subsystem of AGORA2 Salmonella enterica subsp enterica serovar Newport str CVM 22513, a genome-scale metabolic model of Salmonella enterica subsp enterica serovar Newport str CVM 22513, version 2.01. It holds 20 reactions and 29 genes.

1. L-aspartate oxidase (ASPO1), EC 1.4.3.16
   L-aspartate + Water + O2 -> Hydrogen peroxide + Ammonium + Oxaloacetate  (cytosol)
   Genes: WP_000989165.1 or SEEN513_RS02555
   MetaNetX MNXR81763

2. L-aspartate oxidase (ASPO5), EC 1.4.3.16
   L-aspartate + Fumarate -> proton + Iminoaspartate + Succinate  (cytosol)

3. quinolinate synthase (QULNS), EC 4.1.99.-
   Dihydroxyacetone phosphate + Iminoaspartate -> 2 Water + hydrogenphosphate + quinolinate(2-)  (cytosol)
   Genes: 796732.3.2766.peg
   MetaNetX MNXR84092

4. Nicotinate-Nucleotide Diphosphorylase (Carboxylating) (NNDPR), EC 2.4.2.19
   2 proton + 5-Phospho-alpha-D-ribose 1-diphosphate + quinolinate(2-) -> Carbon dioxide + Nicotinate D-ribonucleotide + Diphosphate  (cytosol)
   Genes: 796732.3.429.peg
   Rhea 12736; KEGG R03348; MetaNetX MNXR101980

5. Nicotinate-Nucleotide Adenylyltransferase (NNATr), EC 2.7.7.1, 2.7.7.18
   ATP + proton + Nicotinate D-ribonucleotide -> Deamino-NAD+ + Diphosphate  (cytosol)
   Genes: 796732.3.2662.peg
   Rhea 22863; KEGG R03005; MetaNetX MNXR101978

6. NAD synthase (nh3) (NADS1), EC 6.3.1.5, 6.3.5.1
   ATP + Deamino-NAD+ + Ammonium -> AMP + proton + Nicotinamide adenine dinucleotide + Diphosphate  (cytosol)
   Genes: 796732.3.3352.peg
   Rhea 21191; KEGG R00189; MetaNetX MNXR101897

7. NAD Synthase (Glutamine-Hydrolysing) (NADS2), EC 6.3.5.1
   ATP + Deamino-NAD+ + L-glutamine + Water -> AMP + L-glutamate + proton + Nicotinamide adenine dinucleotide + Diphosphate  (cytosol)
   Genes: WP_000970062.1
   Rhea 24387; KEGG R00257; MetaNetX MNXR97678

8. Nicotinate-nucleotide dimethylbenzimidazole phosphoribosyltransferase (NNDMBRT), EC 2.4.2.21
   5,6-Dimethylbenzimidazole + Nicotinate D-ribonucleotide -> N1-(5-Phospho-alpha-D-ribosyl)-5,6-dimethylbenzimidazole + proton + Nicotinate  (cytosol)
   Genes: SEEN513_RS05920 or WP_001193983.1
   MetaNetX MNXR3837

9. NAPRTase (NAPRT), EC 2.4.2.11
   proton + Nicotinate + 5-Phospho-alpha-D-ribose 1-diphosphate -> Nicotinate D-ribonucleotide + Diphosphate  (cytosol)
   Genes: WP_000191406.1 or SEEN513_RS11850
   MetaNetX MNXR101910

10. Nicotinate D-Ribonucleotide Phosphohydrolase (NT5C), EC 3.1.3.-, 3.1.3.5
   Water + Nicotinate D-ribonucleotide -> Nicotinate D-ribonucleoside + hydrogenphosphate  (cytosol)
   Genes: SEEN513_RS16850 or SEEN513_RS14340 or SEEN513_RS19615
   Rhea 30938; KEGG R03346; MetaNetX MNXR102027

11. nucleotide phosphatase (NP1_r), EC 2.4.2.1
   proton + Nicotinate + alpha-D-Ribose 1-phosphate <-> Nicotinate D-ribonucleoside + hydrogenphosphate  (cytosol)
   Genes: SEEN513_RS17185 or WP_000224864.1
   MetaNetX MNXR3856

12. L-aspartate oxidase (ASPO6), EC 1.4.3.16
   L-aspartate + O2 -> Hydrogen peroxide + proton + Iminoaspartate  (cytosol)
   Genes: 796732.3.4725.peg
   MetaNetX MNXR81767

13. NAD Kinase (NADK), EC 2.7.1.23
   ATP + Nicotinamide adenine dinucleotide -> ADP + proton + Nicotinamide adenine dinucleotide phosphate  (cytosol)
   Genes: SEEN513_RS02335
   Rhea 18632; KEGG R00104; MetaNetX MNXR101882

14. NAD kinase (dTTP) (NADK2), EC 2.7.1.23
   dTTP + Nicotinamide adenine dinucleotide -> dTDP + proton + Nicotinamide adenine dinucleotide phosphate  (cytosol)
   Genes: SEEN513_RS02335
   MetaNetX MNXR94325

15. NADP phosphatase (NADPPPS), EC 3.1.3.-, 3.1.3.1, 3.1.3.2
   Water + Nicotinamide adenine dinucleotide phosphate -> Nicotinamide adenine dinucleotide + hydrogenphosphate  (cytosol)
   Genes: WP_000840121.1

16. nicotinamide-nucleotide adenylyltransferase (NMNAT), EC 2.7.7.1, 2.7.7.18
   ATP + proton + NMN -> Nicotinamide adenine dinucleotide + Diphosphate  (cytosol)
   Genes: SEEN513_RS17130 or WP_000040079.1 or SEEN513_RS13565
   Rhea 21363; KEGG R00137; MetaNetX MNXR95841

17. NMN phosphatase (NMNPH), EC 3.1.3.2
   ADP + proton + NMN -> ATP + N-Ribosylnicotinamide  (cytosol)
   Genes: SEEN513_RS17130 or SEEN513_RS16790
   MetaNetX MNXR4644

18. Purine-Nucleoside Phosphorylase (PNP), EC 2.4.2.-, 2.4.2.1
   hydrogenphosphate + N-Ribosylnicotinamide <-> proton + Nicotinamide + alpha-D-Ribose 1-phosphate  (cytosol)
   Genes: SEEN513_RS17185 or WP_000224864.1
   KEGG R02294; MetaNetX MNXR103048

19. nicotinamidase (NNAM), EC 3.5.1.19
   Water + Nicotinamide -> Nicotinate + Ammonium  (cytosol)
   Genes: SEEN513_RS09935 or WP_000026689.1
   MetaNetX MNXR83458

20. NAD(P) transhydrogenase (B-specific) (THD1), EC 1.6.1.1
   Nicotinamide adenine dinucleotide + Nicotinamide adenine dinucleotide phosphate - reduced <-> Nicotinamide adenine dinucleotide - reduced + Nicotinamide adenine dinucleotide phosphate  (cytosol)
   Genes: (WP_001120789.1 or SEEN513_RS19505) or SEEN513_RS08955 or SEEN513_RS08950
   MetaNetX MNXR3771

Genes: WP_000989165.1, SEEN513_RS02555, 796732.3.4725.peg, SEEN513_RS02335, WP_000840121.1, 796732.3.3352.peg, WP_000970062.1, WP_000191406.1, SEEN513_RS11850, SEEN513_RS17130, WP_000040079.1, SEEN513_RS13565, SEEN513_RS16790, SEEN513_RS09935, WP_000026689.1, 796732.3.2662.peg, SEEN513_RS05920, WP_001193983.1, 796732.3.429.peg, SEEN513_RS17185, WP_000224864.1, SEEN513_RS16850, SEEN513_RS14340, SEEN513_RS19615, 796732.3.2766.peg, WP_001120789.1, SEEN513_RS19505, SEEN513_RS08955, SEEN513_RS08950